Sulfur cycle - Petromyzon marinus (sea lamprey)
KEGG pathway pmrn01320
Organism: Petromyzon marinus (sea lamprey) (Eukaryotes > Animals > other Vertebrates > Jawless fishes)
The steps and any description are KEGG's general ones. This genome's genes are matched to them by orthology.
Class: Pathway map

[Reactions]
* Sulfate => Adenylyl sulfate. ATP + Sulfate <=> Diphosphate + Adenylyl sulfate (R00529, EC 2.7.7.4). Catalysed by 3'-phosphoadenosine 5'-phosphosulfate synthase: 116956905.
* Adenylyl sulfate => 3'-Phosphoadenylyl sulfate. ATP + Adenylyl sulfate <=> ADP + 3'-Phosphoadenylyl sulfate (R00509, EC 2.7.1.25). Catalysed by 3'-phosphoadenosine 5'-phosphosulfate synthase: 116956905.
